BIFIDOSHUNT2 in an organism or community that the file does not name
Subsystem of 2775506928_genes (wtscott31/megasphaera-mjr8396c-gem), a genome-scale metabolic model of an organism or community that the file does not name. It holds 32 reactions and 9 genes.

1. ATP:acetate phosphotransferase, EC 2.7.2.1
   ATP + Acetate <-> ADP + Acetylphosphate  (cytosol)
   Genes: 2776382146

2. 2-phospho-D-glycerate hydro-lyase (phosphoenolpyruvate-forming), EC 4.2.1.11
   2-Phospho-D-glycerate <-> H2O + Phosphoenolpyruvate  (cytosol)
   Genes: 2776381439

3. ATP:pyruvate 2-O-phosphotransferase, EC 2.7.1.40
   H+ + ADP + Phosphoenolpyruvate -> Pyruvate + ATP  (cytosol)
   Genes: 2776382082

4. GTP:pyruvate 2-O-phosphotransferase, EC 2.7.1.40
   H+ + Phosphoenolpyruvate + GDP -> Pyruvate + GTP  (cytosol)
   Genes: 2776382082

5. CTP:pyruvate 2-O-phosphotransferase, EC 2.7.1.40
   H+ + Phosphoenolpyruvate + CDP -> Pyruvate + CTP  (cytosol)
   Genes: 2776382082

6. UTP:pyruvate 2-O-phosphotransferase, EC 2.7.1.40
   H+ + UDP + Phosphoenolpyruvate -> Pyruvate + UTP  (cytosol)
   Genes: 2776382082

7. ITP:pyruvate 2-O-phosphotransferase, EC 2.7.1.40
   H+ + Phosphoenolpyruvate + IDP -> Pyruvate + ITP  (cytosol)
   Genes: 2776382082

8. dATP:pyruvate 2-O-phosphotransferase, EC 2.7.1.40
   H+ + Phosphoenolpyruvate + dADP -> Pyruvate + dATP  (cytosol)
   Genes: 2776382082

9. dGTP:pyruvate 2-O-phosphotransferase, EC 2.7.1.40
   H+ + Phosphoenolpyruvate + dGDP -> Pyruvate + dGTP  (cytosol)
   Genes: 2776382082

10. NTP:pyruvate O2-phosphotransferase, EC 2.7.1.40
   H+ + Phosphoenolpyruvate + NDP -> Pyruvate + NTP  (cytosol)
   Genes: 2776382082

11. D-glucose-6-phosphate aldose-ketose-isomerase, EC 5.3.1.9
   D-glucose-6-phosphate <-> D-fructose-6-phosphate  (cytosol)
   Genes: 2776382056

12. D-Fructose 6-phosphate:D-glyceraldehyde-3-phosphate glycolaldehyde transferase, EC 2.2.1.1
   D-fructose-6-phosphate + Glyceraldehyde3-phosphate <-> D-Xylulose5-phosphate + D-Erythrose4-phosphate  (cytosol)
   Genes: 2776382390

13. D-Ribulose-5-phosphate 3-epimerase, EC 5.1.3.1
   D-Ribulose5-phosphate <-> D-Xylulose5-phosphate  (cytosol)
   Genes: 2776383164

14. Sedoheptulose-7-phosphate:D-glyceraldehyde-3-phosphate glycolaldehyde transferase, EC 2.2.1.1
   Glyceraldehyde3-phosphate + Sedoheptulose7-phosphate <-> ribose-5-phosphate + D-Xylulose5-phosphate  (cytosol)
   Genes: 2776382390

15. D-ribose-5-phosphate aldose-ketose-isomerase, EC 5.3.1.6
   ribose-5-phosphate <-> D-Ribulose5-phosphate  (cytosol)

16. D-ribose-5-phosphate aldose-ketose-isomerase, EC 5.3.1.6
   alpha-D-Ribose 5-phosphate <-> D-Ribulose5-phosphate  (cytosol)

17. sedoheptulose-7-phosphate:D-glyceraldehyde-3-phosphate glycolaldehydetransferase, EC 2.2.1.1
   ribose-5-phosphate + Aminofructose 6-phosphate <-> Sedoheptulose7-phosphate + Iminoerythrose 4-phosphate  (cytosol)
   Genes: 2776382390

18. D-Sedoheptulose-7-phosphate:thiamin diphosphate glycolaldehydetransferase, EC 2.2.1.1
   TPP + Sedoheptulose7-phosphate <-> ribose-5-phosphate + 2-(1,2-Dihydroxyethyl)-TPP  (cytosol)
   Genes: 2776382390

19. D-xylulose-5-phosphate:thiamin diphosphate glycolaldehydetransferase, EC 2.2.1.1
   TPP + D-Xylulose5-phosphate <-> Glyceraldehyde3-phosphate + 2-(1,2-Dihydroxyethyl)-TPP  (cytosol)
   Genes: 2776382390

20. D-Glyceraldehyde-3-phosphate:NAD+ oxidoreductase(phosphorylating), EC 1.2.1.12
   Phosphate + NAD + Glyceraldehyde3-phosphate <-> H+ + NADH + 1,3-Bisphospho-D-glycerate  (cytosol)
   Genes: 2776381346

21. ATP:3-phospho-D-glycerate 1-phosphotransferase, EC 2.7.2.3
   ATP + 3-Phosphoglycerate <-> ADP + 1,3-Bisphospho-D-glycerate  (cytosol)
   Genes: 2776381349

22. 3-phospho-D-glycerate 1,2-phosphomutase, EC 5.4.2.11
   H+ + 1,3-Bisphospho-D-glycerate -> DPG  (cytosol)

23. 2,3-bisphospho-D-glycerate 2-phosphohydrolase, EC 5.4.2.11
   H2O + DPG -> Phosphate + 2 H+ + 3-Phosphoglycerate  (cytosol)

24. 2-Phospho-D-glycerate 2,3-phosphomutase, EC 5.4.2.12
   2-Phospho-D-glycerate <-> 3-Phosphoglycerate  (cytosol)
   Genes: 2776381347

25. Sedoheptulose-7-phosphate:D-glyceraldehyde-3-phosphate glycolaldehyde transferase, EC 2.2.1.1
   Glyceraldehyde3-phosphate + Sedoheptulose7-phosphate <-> D-Xylulose5-phosphate + alpha-D-Ribose 5-phosphate  (cytosol)
   Genes: 2776382390

26. beta-D-Fructose 6-phosphate:D-glyceraldehyde-3-phosphate glycolaldehyde transferase, EC 2.2.1.1
   Glyceraldehyde3-phosphate + 6-O-phosphonato-beta-D-fructofuranose <-> D-Xylulose5-phosphate + D-Erythrose4-phosphate  (cytosol)
   Genes: 2776382390

27. sedoheptulose-7-phosphate:D-glyceraldehyde-3-phosphate glycolaldehydetransferase, EC 2.2.1.1
   Aminofructose 6-phosphate + alpha-D-Ribose 5-phosphate <-> Sedoheptulose7-phosphate + Iminoerythrose 4-phosphate  (cytosol)
   Genes: 2776382390

28. D-Sedoheptulose-7-phosphate:thiamin diphosphate glycolaldehydetransferase, EC 2.2.1.1
   TPP + Sedoheptulose7-phosphate <-> 2-(1,2-Dihydroxyethyl)-TPP + alpha-D-Ribose 5-phosphate  (cytosol)
   Genes: 2776382390

29. beta-D-Glucose 6-phosphate ketol-isomerase, EC 5.3.1.9
   beta-D-Glucose 6-phosphate <-> D-fructose-6-phosphate  (cytosol)
   Genes: 2776382056

30. alpha-D-Glucose 6-phosphate ketol-isomerase, EC 5.3.1.9
   D-glucose-6-phosphate <-> beta-D-Glucose 6-phosphate  (cytosol)
   Genes: 2776382056

31. 3-Phospho-D-erythronate hydro-lyase, EC 4.2.1.11
   3-Phospho-D-erythronate <-> H2O + Phosphoenol-4-deoxy-3-tetrulosonate  (cytosol)
   Genes: 2776381439

32. alpha-D-Glucose 6-phosphate ketol-isomerase, EC 5.3.1.9
   6-O-phosphonato-alpha-D-glucopyranose <-> 6-O-phosphonato-beta-D-fructofuranose  (cytosol)
   Genes: 2776382056